One subsystem of iBif452.V01.00 (beatrizgj/MDPbiomeGEM), a genome-scale metabolic model of an organism or community that the file does not name: 15 reactions and 11 genes.
The model file names no subsystems; reactions are grouped by the subsystem or pathway that their identifiers have in BiGG, VMH, KEGG or MetaCyc, so a group may be only a fragment of its pathway.

reaction | equation | compartment | EC | gene rule | PMID
L-threonine deaminase | L-Threonine_C4H9NO3 -> Ammonium_H3N + 2-Oxobutanoate_C4H6O3 | cytosol | 4.3.1.19 | BIFADO_01428 | -
2-aceto-2-hydroxybutanoate synthase | Pyruvate_C3H4O3 + 2-Oxobutanoate_C4H6O3 + H+ -> (S)-2-Aceto-2-hydroxybutanoate_C6H10O4 + CO2_CO2 | cytosol | 2.2.1.6 | BIFADO_00443 and BIFADO_00444 | -
ketol-acid reductoisomerase (2-Acetolactate) | NADPH_C21H30N7O17P3 + (S)-2-Aceto-2-hydroxybutanoate_C6H10O4 + H+ <-> NADP+_C21H28N7O17P3 + (R)-2,3-Dihydroxy-3-methylpentanoate_C6H12O4 | cytosol | 1.1.1.86 | BIFADO_00253 and BIFADO_00254 | -
ketol-acid reductoisomerase (2,3-dihydroxy-3-methylbutanoate) | NADP+_C21H28N7O17P3 + (R)-2,3-Dihydroxy-3-methylbutanoate_C5H10O4 <-> NADPH_C21H30N7O17P3 + (S)-2-Acetolactate_C5H8O4 + H+ | cytosol | 1.1.1.383, 1.1.1.86 | BIFADO_00253 and BIFADO_00254 | -
Dihydroxy-acid dehydratase (2,3-dihydroxy-3-methylpentanoate) | (R)-2,3-Dihydroxy-3-methylpentanoate_C6H12O4 -> (S)-3-Methyl-2-oxopentanoate_C6H10O3 + H2O_H2O | cytosol | 4.2.1.9 | BIFADO_00853 | -
isoleucine transaminase | 2-Oxoglutarate_C5H6O5 + L-Isoleucine_C6H13NO2 <-> L-Glutamate_C5H9NO4 + (S)-3-Methyl-2-oxopentanoate_C6H10O3 | cytosol | 2.6.1.42 | BIFADO_01265 | -
leucine transaminase (irreversible) | L-Glutamate_C5H9NO4 + 4-Methyl-2-oxopentanoate_C6H10O3 -> 2-Oxoglutarate_C5H6O5 + L-Leucine_C6H13NO2 | cytosol | 2.6.1.42, 2.6.1.6, 2.6.1.67 | BIFADO_01265 | -
valine transaminase | 2-Oxoglutarate_C5H6O5 + L-Valine_C5H11NO2 <-> L-Glutamate_C5H9NO4 + 3-Methyl-2-oxobutanoate_C5H8O3 | cytosol | 2.6.1.42, 2.6.1.6 | BIFADO_01265 | -
2-isopropylmalate synthase | Acetyl-CoA_C23H38N7O17P3S + 3-Methyl-2-oxobutanoate_C5H8O3 + H2O_H2O -> Coenzyme A_C21H36N7O16P3S + 3-Carboxy-3-hydroxy-4-methylpentanoate_C7H12O5 + H+ | cytosol | 2.3.3.13 | BIFADO_00347 | -
2-isopropylmalate hydratase | 2-Isopropylmaleate_C7H10O4 + H2O_H2O <-> 3-Carboxy-3-hydroxy-4-methylpentanoate_C7H12O5 | cytosol | 4.2.1.33 | BIFADO_00388 and BIFADO_00389 | -
3-isopropylmalate dehydratase | 3-Carboxy-2-hydroxy-4-methylpentanoate_C7H12O5 <-> 2-Isopropylmaleate_C7H10O4 + H2O_H2O | cytosol | 4.2.1.33 | BIFADO_00388 and BIFADO_00389 | -
dihydroxy-acid dehydratase (2,3-dihydroxy-3-methylbutanoate) | (R)-2,3-Dihydroxy-3-methylbutanoate_C5H10O4 -> 3-Methyl-2-oxobutanoate_C5H8O3 + H2O_H2O | cytosol | 4.2.1.9 | BIFADO_00853 | -
3-isopropylmalate dehydrogenase | NAD+_C21H27N7O14P2 + 3-Carboxy-2-hydroxy-4-methylpentanoate_C7H12O5 -> NADH_C21H29N7O14P2 + 3-Carboxy-4-methyl-2-oxopentanoate_C7H10O5 + H+ | cytosol | 1.1.1.85 | BIFADO_01824 | -
2-Oxo-4-methyl-3-carboxypentanoate decarboxylation | 3-Carboxy-4-methyl-2-oxopentanoate_C7H10O5 + H+ -> 4-Methyl-2-oxopentanoate_C6H10O3 + CO2_CO2 | cytosol | 1.1.1.85 | BIFADO_01824 | -
acetolactate synthase | 2 Pyruvate_C3H4O3 + H+ -> (S)-2-Acetolactate_C5H8O4 + CO2_CO2 | cytosol | 2.2.1.6 | BIFADO_00443 and BIFADO_00444 | -

Genes: BIFADO_01428, BIFADO_00443, BIFADO_00444, BIFADO_00253, BIFADO_00254, BIFADO_00853, BIFADO_01265, BIFADO_00347, BIFADO_00388, BIFADO_00389, BIFADO_01824

Subsystem: Valine, leucine, and isoleucine metabolism